Cardiolipin Biosynthesis CL(18:1(9Z)/22:6(4Z,7Z,10Z,13Z,16Z,19Z)/18:2(9Z,12Z)/20:5(5Z,8Z,11Z,14Z,17Z)) (SMP0655391)

Organism: Rattus norvegicus
Category: Metabolite Pathway / Metabolic

Summary
Cardiolipin (CL) is an important component of the inner mitochondrial membrane where it constitutes about 20% of the total lipid composition. It is essential for the optimal function of numerous enzymes that are involved in mitochondrial energy metabolism (Wikipedia). Cardiolipin biosynthesis occurs mainly in the mitochondria, but there also exists an alternative synthesis route for CDP-diacylglycerol that takes place in the endoplasmic reticulum. This second route may supplement this pathway. All membrane-localized enzymes are coloured dark green in the image. First, dihydroxyacetone phosphate (or glycerone phosphate) from glycolysis is used by the cytosolic enzyme glycerol-3-phosphate dehydrogenase [NAD(+)] to synthesize sn-glycerol 3-phosphate. Second, the mitochondrial outer membrane enzyme glycerol-3-phosphate acyltransferase esterifies an acyl-group to the sn-1 position of sn-glycerol 3-phosphate to form 1-acyl-sn-glycerol 3-phosphate (lysophosphatidic acid or LPA). Third, the enzyme 1-acyl-sn-glycerol-3-phosphate acyltransferase converts LPA into phosphatidic acid (PA or 1,2-diacyl-sn-glycerol 3-phosphate) by esterifying an acyl-group to the sn-2 position of the glycerol backbone. PA is then transferred to the inner mitochondrial membrane to continue cardiolipin synthesis. Fourth, magnesium-dependent phosphatidate cytidylyltransferase catalyzes the conversion of PA into CDP-diacylglycerol. Fifth, CDP-diacylglycerol--glycerol-3-phosphate 3-phosphatidyltransferase synthesizes phosphatidylglycerophosphate (PGP). Sixth, phosphatidylglycerophosphatase and protein-tyrosine phosphatase dephosphorylates PGP to form phosphatidylglycerol (PG). Last, cardiolipin synthase catalyzes the synthesis of cardiolipin by transferring a phosphatidyl group from a second CDP-diacylglycerol to PG. It requires a divalent metal cation cofactor.

References
PMID 15057822, PMID 22673903, PMID 15489334, PMID 15632090